One subsystem of Path2Models BMID000000141083, a genome-scale metabolic model of Veillonella parvula (strain ATCC 10790 / DSM 2008 / JCM 12972 / Te3): 23 reactions and 32 genes.
The model assigns no subsystems; reactions are grouped by the KEGG pathway of their KEGG reaction, so a group may be only a fragment of its pathway. Arrows are two-way because the pipeline did not curate directions.

- H2O + L-glutamine zwitterion + 5-phosphoribosyl diphosphate ⇌ diphosphate(3-) + 5-phosphonato-D-ribosylaminium(1-) + L-glutamate in the intracellular. 5-phosphoribosylamine:diphosphate phospho-alpha-D-ribosyltransferase (glutamate-amidating) (EC 2.4.2.14), encoded by Vpar_0368 or MetaCyc_GHOS_373_MONOMER or MetaCyc_GHOS_1875_MONOMER. KEGG R01072.
- H2O + 2 ATP + L-glutamine zwitterion + bicarbonate ⇌ 2 H(+) + carbamoyl phosphate(2-) + 2 ADP + L-glutamate + phosphate in the intracellular. hydrogen-carbonate:L-glutamine amido-ligase (ADP-forming, carbamate-phosphorylating) (EC 6.3.5.5), encoded by Vpar_0565 or Vpar_0566 or MetaCyc_GHOS_582_MONOMER or MetaCyc_GHOS_583_MONOMER. KEGG R00575.
- H(+) + N-carbamoyl-L-aspartate(2-) + phosphate ⇌ carbamoyl phosphate(2-) + L-aspartate(1-) in the intracellular. carbamoyl-phosphate:L-aspartate carbamoyltransferase (EC 2.1.3.2), encoded by Vpar_0563 or MetaCyc_GHOS_580_MONOMER. KEGG R01397.
- H(+) + IMP(2-) + L-aspartate(1-) + GTP ⇌ 2 H(+) + GDP(2-) + N(6)-(1,2-dicarboxylatoethyl)-AMP(4-) + phosphate in the intracellular. IMP:L-aspartate ligase (GDP-forming) (EC 6.3.4.4), encoded by Vpar_1749 or MetaCyc_GHOS_1814_MONOMER. KEGG R01135.
- AMP + fumarate(2-) ⇌ N(6)-(1,2-dicarboxylatoethyl)-AMP(4-) in the intracellular. N6-(1,2-dicarboxyethyl)AMP AMP-lyase (fumarate-forming) (EC 4.3.2.2), encoded by Vpar_1753 or MetaCyc_GHOS_1818_MONOMER. KEGG R01083.
- NH4(+) + L-aspartate(1-) ⇌ L-asparagine zwitterion + H2O in the intracellular. L-Asparagine amidohydrolase (EC 3.5.1.1, 3.5.1.38, 3.5.5.4), encoded by Vpar_0278. KEGG R00485.
- H(+) + diphosphate(3-) + AMP + L-asparagine zwitterion ⇌ NH4(+) + ATP + L-aspartate(1-) in the intracellular. L-aspartate:ammonia ligase (AMP-forming) (EC 6.3.1.1, 6.3.5.4), encoded by Vpar_0278. KEGG R00483.
- D-aspartate(1-) ⇌ L-aspartate(1-) in the intracellular. aspartate racemase (EC 5.1.1.13), encoded by Vpar_0296 or MetaCyc_GHOS_300_MONOMER. KEGG R00491.
- oxaloacetate + L-glutamate ⇌ 2-oxoglutarate + L-aspartate(1-) in the intracellular. L-Aspartate:2-oxoglutarate aminotransferase (EC 2.6.1.1), encoded by Vpar_0075. KEGG R00355.
- H(+) + 2-oxoglutarate + L-glutamine zwitterion + NADPH ⇌ NADP(+) + 2 L-glutamate in the intracellular. L-Glutamate:NADP+ oxidoreductase (transaminating) (EC 1.4.1.13), encoded by Vpar_1719 or Vpar_0075 or Vpar_1550. KEGG R00114.
- H(+) + NADH(2-) + 2-oxoglutarate + L-glutamine zwitterion ⇌ NAD(+) + 2 L-glutamate in the intracellular. L-glutamate:NAD+ oxidoreductase (transaminating) (EC 1.4.1.14), encoded by Vpar_1719 or Vpar_0075 or Vpar_1550. KEGG R00093.
- H2O + NAD(+) + L-glutamate ⇌ H(+) + NADH(2-) + NH4(+) + 2-oxoglutarate in the intracellular. L-glutamate:NAD+ oxidoreductase (deaminating) (EC 1.4.1.2, 1.4.1.3, 1.4.1.4), encoded by Vpar_1550 or Vpar_0075 or Vpar_1719. KEGG R00243.
- H2O + NADP(+) + L-glutamate ⇌ H(+) + NH4(+) + 2-oxoglutarate + NADPH in the intracellular. L-Glutamate:NADP+ oxidoreductase (deaminating) (EC 1.4.1.13, 1.4.1.2, 1.4.1.3, 1.4.1.4), encoded by Vpar_1550 or Vpar_0075 or Vpar_1719 or MetaCyc_GHOS_1612_MONOMER. KEGG R00248.
- pyruvate + L-glutamate ⇌ 2-oxoglutarate + L-alanine zwitterion in the intracellular. L-Alanine:2-oxoglutarate aminotransferase (EC 2.6.1.2), encoded by Vpar_0075. KEGG R00258.
- NH4(+) + fumarate(2-) ⇌ L-aspartate(1-) in the intracellular. L-Aspartate ammonia-lyase (EC 3.5.1.38, 4.3.1.1), encoded by Vpar_1504. KEGG R00490.
- H(+) + diphosphate(3-) + AMP + (N(omega)-L-arginino)succinate(1-) ⇌ L-citrulline zwitterion + ATP + L-aspartate(1-) in the intracellular. L-Citrulline:L-aspartate ligase (AMP-forming) (EC 6.3.4.5), encoded by Vpar_1568 or MetaCyc_GHOS_1630_MONOMER. KEGG R01954.
- H2O + ATP + L-glutamine zwitterion + L-aspartate(1-) ⇌ H(+) + diphosphate(3-) + AMP + L-asparagine zwitterion + L-glutamate in the intracellular. L-aspartate:L-glutamine amido-ligase (AMP-forming) (EC 6.3.5.4), encoded by Vpar_0278 or Vpar_1719. KEGG R00578.
- H(+) + L-glutamine zwitterion + ADP + phosphate ⇌ NH4(+) + ATP + L-glutamate in the intracellular. L-Glutamate:ammonia ligase (ADP-forming) (EC 6.3.1.2), encoded by Vpar_0890 or MetaCyc_GHOS_917_MONOMER. KEGG R00253.
- L-glutamine zwitterion + beta-D-fructofuranose 6-phosphate(2-) ⇌ 2-ammonio-2-deoxy-D-glucopyranose 6-phosphate(1-) + L-glutamate in the intracellular. L-glutamine:D-fructose-6-phosphate isomerase (deaminating) (EC 2.6.1.16), encoded by Vpar_0299 or MetaCyc_GHOS_303_MONOMER. KEGG R00768.
- H2O + L-glutamine zwitterion ⇌ NH4(+) + L-glutamate in the intracellular. L-Glutamine amidohydrolase (EC 1.4.1.13, 1.4.7.1, 3.5.1.2, 3.5.1.38, 4.3.3.6, 6.3.5.4, 6.3.5.5), encoded by Vpar_0890 or MetaCyc_GHOS_582_MONOMER or MetaCyc_GHOS_583_MONOMER or MetaCyc_GHOS_1700_MONOMER. KEGG R00256.
- H(+) + L-glutamate ⇌ CO(2) + 4-aminobutanoate in the intracellular. L-glutamate 1-carboxy-lyase (4-aminobutanoate-forming) (EC 4.1.1.15, 4.1.1.19), encoded by MetaCyc_GHOS_958_MONOMER. KEGG R00261.
- 3 H(+) + carbamoyl phosphate(2-) + 2 ADP + phosphate ⇌ CO(2) + NH4(+) + H2O + 2 ATP in the intracellular. Carbon-dioxide:ammonia ligase (ADP-forming,carbamate-phosphorylating) (EC 6.3.4.16), encoded by Vpar_1269 or MetaCyc_GHOS_582_MONOMER or MetaCyc_GHOS_583_MONOMER. KEGG R00149.
- L-argininium(1+) + fumarate(2-) ⇌ (N(omega)-L-arginino)succinate(1-) in the intracellular. 2-(Nomega-L-arginino)succinate arginine-lyase (fumarate-forming) (EC 4.3.2.1), encoded by Vpar_1567 or MetaCyc_GHOS_1629_MONOMER. KEGG R01086.

Subsystem: Alanine, aspartate and glutamate metabolism